Result_E_coli_K12_iJO1366 (ankueken/SCC): Transport, Outer Membrane Porin (part 1 of 2)
Organism: Escherichia coli str. K-12 substr. MG1655
254 reactions and 7 genes.

1. (R)-Propane-1,2-diol transport via diffusion (extracellular to periplasm) (12PPDRtex)
   (R)-Propane-1,2-diol [extracellular space] <-> (R)-Propane-1,2-diol [periplasm]
   Genes: phoE or ompF or ompN or ompC

2. (S)-Propane-1,2-diol transport via diffusion (extracellular to periplasm) (12PPDStex)
   (S)-Propane-1,2-diol [extracellular space] <-> (S)-Propane-1,2-diol [periplasm]
   Genes: phoE or ompF or ompN or ompC

3. 23cAMP transport via diffusion (extracellular to periplasm) (23CAMPtex)
   2',3'-Cyclic AMP [extracellular space] <-> 2',3'-Cyclic AMP [periplasm]
   Genes: phoE or ompF or ompN or ompC

4. 23cCMP transport via diffusion (extracellular to periplasm) (23CCMPtex)
   2',3'-Cyclic CMP [extracellular space] <-> 2',3'-Cyclic CMP [periplasm]
   Genes: phoE or ompF or ompN or ompC

5. 23cGMP transport via diffusion (extracellular to periplasm) (23CGMPtex)
   2',3'-Cyclic GMP [extracellular space] <-> 2',3'-Cyclic GMP [periplasm]
   Genes: phoE or ompF or ompN or ompC

6. 23cUMP transport via diffusion (extracellular to periplasm) (23CUMPtex)
   2',3'-Cyclic UMP [extracellular space] <-> 2',3'-Cyclic UMP [periplasm]
   Genes: phoE or ompF or ompN or ompC

7. 2,3-diaminopropionate transport via diffusion (23DAPPAtex)
   2,3-diaminopropionate [extracellular space] <-> 2,3-diaminopropionate [periplasm]
   Genes: phoE or ompF or ompN or ompC

8. meso-2,6-Diaminoheptanedioate transport via diffusion (extracellular to periplasm) (26DAHtex)
   meso-2,6-Diaminoheptanedioate [extracellular space] <-> meso-2,6-Diaminoheptanedioate [periplasm]
   Genes: phoE or ompF or ompN or ompC

9. dihydroxyphenylacetaldehyde transport via diffusion (extracellular to periplasm) (34dhpactex)
   3,4-Dihydroxyphenylacetaldehyde [extracellular space] <-> 3,4-Dihydroxyphenylacetaldehyde [periplasm]
   Genes: phoE or ompF or ompN or ompC

10. 3AMP transport via diffusion (extracellular to periplasm) (3AMPtex)
   3'-AMP [extracellular space] <-> 3'-AMP [periplasm]
   Genes: phoE or ompF or ompN or ompC

11. 3CMP transport via diffusion (extracellular to periplasm) (3CMPtex)
   3'-cmp [extracellular space] <-> 3'-cmp [periplasm]
   Genes: phoE or ompF or ompN or ompC

12. 3GMP transport via diffusion (extracellular to periplasm) (3GMPtex)
   3'-GMP [extracellular space] <-> 3'-GMP [periplasm]
   Genes: ompF or ompN or ompC or phoE

13. 3-hydroxypropionate transport via diffusion (extracellular to periplasm) (3HPPtex)
   3-Hydroxypropanoate [extracellular space] <-> 3-Hydroxypropanoate [periplasm]
   Genes: ompN or ompF or ompC or phoE

14. LalaDgluMdap (tripeptide) transport via diffusion (extracellular to periplasm) (3PEPTtex)
   L-alanine-D-glutamate-meso-2,6-diaminoheptanedioate [extracellular space] <-> L-alanine-D-glutamate-meso-2,6-diaminoheptanedioate [periplasm]
   Genes: phoE or ompF or ompN or ompC

15. 3UMP transport via diffusion (extracellular to periplasm) (3UMPtex)
   3'-UMP [extracellular space] <-> 3'-UMP [periplasm]
   Genes: phoE or ompF or ompN or ompC

16. 4-hydroxyphenylacetaldehyde transport via diffusion (extracellular to periplasm) (4HOXPACDtex)
   4-Hydroxyphenylacetaldehyde [extracellular space] <-> 4-Hydroxyphenylacetaldehyde [periplasm]
   Genes: phoE or ompF or ompN or ompC

17. LalaDgluMdapDala (pentapeptide) transport via diffusion (extracellular to periplasm) (4PEPTtex)
   L-alanine-D-glutamate-meso-2,6-diaminoheptanedioate-D-alanine [extracellular space] <-> L-alanine-D-glutamate-meso-2,6-diaminoheptanedioate-D-alanine [periplasm]
   Genes: phoE or ompF or ompN or ompC

18. 5-Dehydro-D-gluconate transport via diffusion (extracellular to periplasm) (5DGLCNtex)
   5-Dehydro-D-gluconate [extracellular space] <-> 5-Dehydro-D-gluconate [periplasm]
   Genes: phoE or ompF or ompC or ompN

19. 5-Methylthio-D-ribose transport via proton diffusion (extracellular to periplasm) (5MTRtex)
   5-Methylthio-D-ribose [extracellular space] <-> 5-Methylthio-D-ribose [periplasm]
   Genes: ompN or ompF or ompC or phoE

20. 4-aminobutyrate transport via diffusion (extracellular to periplasm) (ABUTtex)
   4-Aminobutanoate [extracellular space] <-> 4-Aminobutanoate [periplasm]
   Genes: phoE or ompF or ompN or ompC

21. acetoacetate transport via diffusion (extracellular to periplasm) (ACACtex)
   Acetoacetate [extracellular space] <-> Acetoacetate [periplasm]
   Genes: phoE or ompF or ompN or ompC

22. acetaldehyde transport via diffusion (extracellular to periplasm) (ACALDtex)
   Acetaldehyde [extracellular space] <-> Acetaldehyde [periplasm]
   Genes: phoE or ompF or ompN or ompC

23. N-acetyl-D-galactosamine 1-phosphate transport via diffusion (extracellular to periplasm) (ACGAL1Ptex)
   N-Acetyl-D-galactosamine 1-phosphate [extracellular space] <-> N-Acetyl-D-galactosamine 1-phosphate [periplasm]
   Genes: phoE or ompF or ompN or ompC

24. N-acetyl-D-galactosamine transport via diffusion (extracellular to periplasm) (ACGALtex)
   N-Acetyl-D-galactosamine [extracellular space] <-> N-Acetyl-D-galactosamine [periplasm]
   Genes: phoE or ompF or ompN or ompC

25. N-acetyl-D-glucosamine 1-phosphate transport via diffusion (extracellular to periplasm) (ACGAM1Ptex)
   N-Acetyl-D-glucosamine 1-phosphate [extracellular space] <-> N-Acetyl-D-glucosamine 1-phosphate [periplasm]
   Genes: phoE or ompF or ompN or ompC

26. N-Acetyl-D-glucosamine transport via diffusion (extracellular to periplasm) (ACGAtex)
   N-Acetyl-D-glucosamine [extracellular space] <-> N-Acetyl-D-glucosamine [periplasm]
   Genes: phoE or ompF or ompN or ompC

27. N-acetyl-D-mannosamine transport via diffusion (extracellular to periplasm) (ACMANAtex)
   N-Acetyl-D-mannosamine [extracellular space] <-> N-Acetyl-D-mannosamine [periplasm]
   Genes: phoE or ompF or ompN or ompC

28. N-acetylmuramate transport via diffusion (extracellular to periplasm) (ACMUMtex)
   N-Acetylmuramate [extracellular space] -> N-Acetylmuramate [periplasm]
   Genes: phoE or ompF or ompN or ompC

29. O-Acetyl-L-serine transport via diffusion (extracellular to periplasm) (ACSERtex)
   O-Acetyl-L-serine [extracellular space] <-> O-Acetyl-L-serine [periplasm]
   Genes: ompN or ompC or phoE or ompF

30. Acetate transport via diffusion (extracellular to periplasm) (ACtex)
   Acetate [extracellular space] <-> Acetate [periplasm]
   Genes: phoE or ompF or ompN or ompC

31. adenine transport via diffusion (extracellular to periplasm) (ADEtex)
   Adenine [extracellular space] <-> Adenine [periplasm]
   Genes: phoE or ompF or ompN or ompC

32. agmatine transport via diffusion (extracellular to periplasm) (AGMtex)
   Agmatine [extracellular space] <-> Agmatine [periplasm]
   Genes: phoE or ompF or ompN or ompC

33. alpha-ketoglutarate transport via diffusion (extracellular to periplasm) (AKGtex)
   2-Oxoglutarate [extracellular space] <-> 2-Oxoglutarate [periplasm]
   Genes: phoE or ompF or ompN or ompC

34. D-alanyl-D-alanine (DalaDala) transport via diffusion (extracellular to periplasm) (ALAALAtex)
   D-Alanyl-D-alanine [extracellular space] <-> D-Alanyl-D-alanine [periplasm]
   Genes: phoE or ompF or ompN or ompC

35. L-alanine transport via diffusion (extracellular to periplasm) (ALAtex)
   L-Alanine [extracellular space] <-> L-Alanine [periplasm]
   Genes: phoE or ompF or ompN or ompC

36. allantoin transport via diffusion (extracellular to periplasm) (ALLTNtex)
   Allantoin [extracellular space] <-> Allantoin [periplasm]
   Genes: phoE or ompF or ompN or ompC

37. Allose transport via diffusion (extracellular to periplasm) (ALLtex)
   D-Allose [extracellular space] <-> D-Allose [periplasm]
   Genes: phoE or ompF or ompN or ompC

38. AMP transport via diffusion (extracellular to periplasm) (AMPtex)
   AMP [extracellular space] <-> AMP [periplasm]
   Genes: ompC or ompF or ompN or phoE

39. GlcNAc-anhMurNAc transport via diffusion (extracellular to periplasm) (ANHGMtex)
   N-Acetyl-D-glucosamine(anhydrous)N-Acetylmuramic acid [extracellular space] <-> N-Acetyl-D-glucosamine(anhydrous)N-Acetylmuramic acid [periplasm]
   Genes: phoE or ompF or ompN or ompC

40. L-arabinose transport via diffusion (extracellular to periplasm) (ARBtex)
   L-Arabinose [extracellular space] <-> L-Arabinose [periplasm]
   Genes: phoE or ompF or ompN or ompC

41. L-arginine transport via diffusion (extracellular to periplasm) (ARGtex)
   L-Arginine [extracellular space] <-> L-Arginine [periplasm]
   Genes: phoE or ompF or ompN or ompC

42. L-ascorbate transport via diffusion (extracellular to periplasm) (ASCBtex)
   L-Ascorbate [extracellular space] <-> L-Ascorbate [periplasm]
   Genes: phoE or ompF or ompN or ompC

43. L-asparagine transport via diffusion (extracellular to periplasm) (ASNtex)
   L-Asparagine [extracellular space] <-> L-Asparagine [periplasm]
   Genes: phoE or ompF or ompN or ompC

44. L-aspartate transport via diffusion (extracellular to periplasm) (ASPtex)
   L-Aspartate [extracellular space] <-> L-Aspartate [periplasm]
   Genes: phoE or ompF or ompN or ompC

45. beta-alanine transport via diffusion (extracellular to periplasm) (BALAtex)
   beta-Alanine [extracellular space] <-> beta-Alanine [periplasm]
   Genes: phoE or ompF or ompN or ompC

46. Biotin transport via diffusion (extracellular to periplasm) (BTNtex)
   Biotin [extracellular space] <-> Biotin [periplasm]
   Genes: ompC or ompN or phoE or ompF

47. butanesulfonate transport via diffusion (extracellular to periplasm) (BUTSO3tex)
   butanesulfonate [extracellular space] <-> butanesulfonate [periplasm]
   Genes: phoE or ompF or ompN or ompC

48. Butyrate transport via diffusion (extracellular to periplasm) (BUTtex)
   Butyrate (n-C4:0) [extracellular space] <-> Butyrate (n-C4:0) [periplasm]
   Genes: phoE or ompF or ompN or ompC

49. calcium (Ca+2) transport via diffusion (extracellular to periplasm) (CA2tex), EC 3.6.3.8
   Calcium [extracellular space] <-> Calcium [periplasm]
   Genes: phoE or ompF or ompN or ompC

50. L-Cysteinylglycine transport via diffusion (extracellular to periplasm) (CGLYtex)
   Cys-Gly [extracellular space] <-> Cys-Gly [periplasm]
   Genes: phoE or ompF or ompN or ompC

51. choline transport via diffusion (extracellular to periplasm) (CHLtex)
   Choline [extracellular space] <-> Choline [periplasm]
   Genes: phoE or ompF or ompN or ompC

52. chitobiose transport via diffusion (extracellular to periplasm) (CHTBStex)
   N,N'-diacetylchitobiose [extracellular space] <-> N,N'-diacetylchitobiose [periplasm]
   Genes: ompC or ompF or ompN or phoE

53. citrate transport via diffusion (extracellular to periplasm) (CITtex)
   Citrate [extracellular space] <-> Citrate [periplasm]
   Genes: phoE or ompF or ompN or ompC

54. chloride (Cl-1) transport via diffusion (extracellular to periplasm) (CLtex)
   Chloride [extracellular space] <-> Chloride [periplasm]
   Genes: phoE or ompF or ompN or ompC

55. CMP transport via diffusion (extracellular to periplasm) (CMPtex)
   CMP [extracellular space] <-> CMP [periplasm]
   Genes: phoE or ompF or ompN or ompC

56. Chloramphenicol transport via diffusion (extracellular to periplasm) (CMtex)
   Chloramphenicol [extracellular space] <-> Chloramphenicol [periplasm]
   Genes: ompN or ompC or ompF or phoE

57. CO2 transport via diffusion (extracellular to periplasm) (CO2tex)
   CO2 [extracellular space] <-> CO2 [periplasm]
   Genes: phoE or ompF or ompN or ompC

58. cobalt (Co+2) transport via diffusion (extracellular to periplasm) (COBALT2tex)
   Co2+ [extracellular space] <-> Co2+ [periplasm]
   Genes: phoE or ompF or ompN or ompC

59. cytosine transport via diffusion (extracellular to periplasm) (CSNtex)
   Cytosine [extracellular space] <-> Cytosine [periplasm]
   Genes: phoE or ompF or ompN or ompC

60. copper (Cu+2) transport via diffusion (extracellular to periplasm) (CU2tex)
   Cu2+ [extracellular space] <-> Cu2+ [periplasm]
   Genes: ompC or phoE or ompF or ompN

61. copper (Cu+1) transport via diffusion (extracellular to periplasm) (CUtex)
   Cu+ [extracellular space] <-> Cu+ [periplasm]
   Genes: phoE or ompF or ompN or ompC

62. Cyanide transport via diffusion (extracellular to periplasm) (CYANtex)
   Hydrogen cyanide [extracellular space] <-> Hydrogen cyanide [periplasm]
   Genes: phoE or ompF or ompN or ompC

63. Cyanate transport via diffusion (extracellular to periplasm) (CYNTtex)
   Cyanate [extracellular space] <-> Cyanate [periplasm]
   Genes: phoE or ompF or ompN or ompC

64. D-cysteine transport via diffusion (extracellular to periplasm) (CYSDtex)
   D-Cysteine [extracellular space] <-> D-Cysteine [periplasm]
   Genes: phoE or ompF or ompN or ompC

65. L-cysteine transport via diffusion (extracellular to periplasm) (CYStex)
   L-Cysteine [extracellular space] <-> L-Cysteine [periplasm]
   Genes: phoE or ompF or ompN or ompC

66. cytidine transport via diffusion (extracellular to periplasm) (CYTDtex)
   Cytidine [extracellular space] <-> Cytidine [periplasm]
   Genes: phoE or ompF or ompN or ompC

67. D-lactate transport via diffusion (extracellular to periplasm) (D-LACtex)
   D-Lactate [extracellular space] <-> D-Lactate [periplasm]
   Genes: phoE or ompF or ompN or ompC

68. D-Alanine transport via diffusion (extracellular to periplasm) (DALAtex)
   D-Alanine [extracellular space] <-> D-Alanine [periplasm]
   Genes: phoE or ompF or ompN or ompC

69. dAMP transport via diffusion (extracellular to periplasm) (DAMPtex)
   dAMP [extracellular space] <-> dAMP [periplasm]
   Genes: phoE or ompF or ompN or ompC

70. 1,5-Diaminopentane transport via diffusion (extracellular to periplasm) (DAPtex)
   1,5-Diaminopentane [extracellular space] <-> 1,5-Diaminopentane [periplasm]
   Genes: phoE or ompF or ompN or ompC

71. Decanoate transport via diffusion (extracellular to periplasm) (DCAtex)
   Decanoate (n-C10:0) [extracellular space] <-> Decanoate (n-C10:0) [periplasm]
   Genes: phoE or ompF or ompN or ompC

72. dCMP transport via diffusion (extracellular to periplasm) (DCMPtex)
   dCMP [extracellular space] <-> dCMP [periplasm]
   Genes: phoE or ompF or ompN or ompC

73. 2-dehydro-3-deoxy-D-gluconate transport via diffusion (extracellular to periplasm) (DDGLCNtex)
   2-Dehydro-3-deoxy-D-gluconate [extracellular space] <-> 2-Dehydro-3-deoxy-D-gluconate [periplasm]
   Genes: ompF or ompN or ompC or phoE

74. dGMP transport via diffusion (extracellular to periplasm) (DGMPtex)
   dGMP [extracellular space] <-> dGMP [periplasm]
   Genes: phoE or ompF or ompN or ompC

75. deoxyguanosine transport via diffusion (extracellular to periplasm) (DGSNtex)
   Deoxyguanosine [extracellular space] <-> Deoxyguanosine [periplasm]
   Genes: phoE or ompF or ompN or ompC

76. Dihydroxyacetone transport via diffusion (extracellular to periplasm) (DHAtex)
   Dihydroxyacetone [extracellular space] <-> Dihydroxyacetone [periplasm]
   Genes: phoE or ompF or ompN or ompC

77. dIMP transport via diffusion (extracellular to periplasm) (DIMPtex)
   dIMP [extracellular space] <-> dIMP [periplasm]
   Genes: phoE or ompF or ompN or ompC

78. deoxyinosine transport via diffusion (extracellular to periplasm) (DINStex)
   Deoxyinosine [extracellular space] <-> Deoxyinosine [periplasm]
   Genes: phoE or ompF or ompN or ompC

79. Dimethyl sulfoxide transport via diffusion (extracellular to periplasm) (DMSOtex)
   Dimethyl sulfoxide [extracellular space] <-> Dimethyl sulfoxide [periplasm]
   Genes: phoE or ompF or ompN or ompC

80. Dimethyl sulfide transport via diffusion (extracellular to periplasm) (DMStex)
   Dimethyl sulfide [extracellular space] <-> Dimethyl sulfide [periplasm]
   Genes: phoE or ompF or ompN or ompC

81. dopamine transport via diffusion (extracellular to periplasm) (DOPAtex)
   Dopamine [extracellular space] <-> Dopamine [periplasm]
   Genes: phoE or ompF or ompN or ompC

82. Doxorubicin transport via diffusion (extracellular to periplasm) (DOXRBCNtex)
   doxorubicin [extracellular space] <-> doxorubicin [periplasm]
   Genes: ompN or ompC or ompF or phoE

83. D-serine transport via diffusion (extracellular to periplasm) (DSERtex)
   D-Serine [extracellular space] <-> D-Serine [periplasm]
   Genes: phoE or ompF or ompN or ompC

84. dTMP transport via diffusion (extracellular to periplasm) (DTMPtex)
   dTMP [extracellular space] <-> dTMP [periplasm]
   Genes: phoE or ompF or ompN or ompC

85. dUMP transport via diffusion (extracellular to periplasm) (DUMPtex)
   dUMP [extracellular space] <-> dUMP [periplasm]
   Genes: phoE or ompF or ompN or ompC

86. ethanolamine transport via diffusion (extracellular) (ETHAtex)
   Ethanolamine [extracellular space] <-> Ethanolamine [periplasm]
   Genes: phoE or ompF or ompN or ompC

87. ethanesulfonate transport via diffusion (extracellular to periplasm) (ETHSO3tex)
   ethanesulfonate [extracellular space] <-> ethanesulfonate [periplasm]
   Genes: phoE or ompF or ompN or ompC

88. ethanol transport via diffusion (extracellular to periplasm) (ETOHtex)
   Ethanol [extracellular space] <-> Ethanol [periplasm]
   Genes: phoE or ompF or ompN or ompC

89. fructose 6-phosphate transport via diffusion (extracellular to periplasm) (F6Ptex)
   D-Fructose 6-phosphate [extracellular space] <-> D-Fructose 6-phosphate [periplasm]
   Genes: phoE or ompF or ompN or ompC

90. formaldehyde transport via diffusion (extracellular to periplasm) (FALDtex)
   Formaldehyde [extracellular space] <-> Formaldehyde [periplasm]
   Genes: phoE or ompF or ompN or ompC

91. iron (II) transport via diffusion (extracellular to periplasm) (FE2tex)
   Fe2+ [extracellular space] <-> Fe2+ [periplasm]
   Genes: phoE or ompF or ompN or ompC

92. iron (III) transport via diffusion (extracellular to periplasm) (FE3tex)
   Fe3+ [extracellular space] <-> Fe3+ [periplasm]
   Genes: phoE or ompF or ompN or ompC

93. formate transport via diffusion (extracellular to periplasm) (FORtex)
   Formate [extracellular space] <-> Formate [periplasm]
   Genes: phoE or ompF or ompN or ompC

94. fructoselysine transporter via diffusion (extracellular) (FRULYStex)
   fructoselysine [extracellular space] <-> fructoselysine [periplasm]
   Genes: phoE or ompF or ompN or ompC

95. D-fructuronate transport via diffusion (extracellular) (FRUURtex)
   D-Fructuronate [extracellular space] <-> D-Fructuronate [periplasm]
   Genes: phoE or ompF or ompN or ompC

96. D-fructose transport via diffusion (extracellular to periplasm) (FRUtex)
   D-Fructose [extracellular space] <-> D-Fructose [periplasm]
   Genes: phoE or ompF or ompN or ompC

97. L-fucose transport via diffusion (extracellular to periplasm) (FUCtex)
   L-Fucose [extracellular space] <-> L-Fucose [periplasm]
   Genes: phoE or ompF or ompN or ompC

98. Fumarate transport via diffusion (extracellular to periplasm) (FUMtex)
   Fumarate [extracellular space] <-> Fumarate [periplasm]
   Genes: phoE or ompF or ompN or ompC

99. Fusidic acid transport via diffusion (extracellular to periplasm) (FUSAtex)
   fusidic acid [extracellular space] <-> fusidic acid [periplasm]
   Genes: ompN or ompC or ompF or phoE

100. D-glucose 1-phosphate transport via diffusion (G1Ptex)
   D-Glucose 1-phosphate [extracellular space] <-> D-Glucose 1-phosphate [periplasm]
   Genes: phoE or ompF or ompN or ompC

101. glycero-3-phosphocholine transport via diffusion (extracellular to periplasm) (G3PCtex)
   sn-Glycero-3-phosphocholine [extracellular space] <-> sn-Glycero-3-phosphocholine [periplasm]
   Genes: phoE or ompF or ompN or ompC

102. glycero-3-phosphoethanolamine transport via diffusion (extracellular to periplasm) (G3PEtex)
   sn-Glycero-3-phosphoethanolamine [extracellular space] <-> sn-Glycero-3-phosphoethanolamine [periplasm]
   Genes: ompF or ompN or ompC or phoE

103. glycerophoglycerol transport via diffusion (extracellular to periplasm) (G3PGtex)
   Glycerophosphoglycerol [extracellular space] <-> Glycerophosphoglycerol [periplasm]
   Genes: phoE or ompF or ompN or ompC

104. glycero-3-phospho-1-inositol transport via diffusion (extracellular to periplasm) (G3PItex)
   sn-Glycero-3-phospho-1-inositol [extracellular space] <-> sn-Glycero-3-phospho-1-inositol [periplasm]
   Genes: phoE or ompF or ompN or ompC

105. glycerophosphserine transport via diffusion (extracellular to periplasm) (G3PStex)
   Glycerophosphoserine [extracellular space] <-> Glycerophosphoserine [periplasm]
   Genes: phoE or ompF or ompN or ompC

106. glucose 6-phosphate transport via diffusion (extracellular to periplasm) (G6Ptex)
   D-Glucose 6-phosphate [extracellular space] <-> D-Glucose 6-phosphate [periplasm]
   Genes: phoE or ompF or ompN or ompC

107. D-galactose 1-phosphate transport via diffusion (extracellular to periplasm) (GAL1Ptex)
   alpha-D-Galactose 1-phosphate [extracellular space] <-> alpha-D-Galactose 1-phosphate [periplasm]
   Genes: phoE or ompF or ompN or ompC

108. beta D-galactose transport via diffusion (extracellular to periplasm) (GALBDtex)
   beta D-Galactose [extracellular space] <-> beta D-Galactose [periplasm]
   Genes: phoE or ompF or ompN or ompC

109. L-galactonate transport via diffusion (extracellular to periplasm) (GALCTNLtex)
   L-Galactonate [extracellular space] <-> L-Galactonate [periplasm]
   Genes: ompC or ompN or ompF or phoE

110. D-galactonate transport via diffusion (extracellular to periplasm) (GALCTNtex)
   D-Galactonate [extracellular space] <-> D-Galactonate [periplasm]
   Genes: phoE or ompF or ompN or ompC

111. D-galactarte transport via diffusion (extracellular to periplasm) (GALCTtex)
   D-Galactarate [extracellular space] <-> D-Galactarate [periplasm]
   Genes: phoE or ompF or ompN or ompC

112. Galactitol transport via diffusion (extracellular to periplasm) (GALTtex)
   Galactitol [extracellular space] <-> Galactitol [periplasm]
   Genes: phoE or ompF or ompN or ompC

113. D-galacturonate transport via diffusion (extracellular to periplasm) (GALURtex)
   D-Galacturonate [extracellular space] <-> D-Galacturonate [periplasm]
   Genes: phoE or ompF or ompN or ompC

114. D-galactose transport via diffusion (extracellular to periplasm) (GALtex)
   D-Galactose [extracellular space] <-> D-Galactose [periplasm]
   Genes: phoE or ompF or ompN or ompC

115. D-glucosamine 6-phosphate transport via diffusion (extracellular to periplasm) (GAMAN6Ptex)
   D-Glucosamine 6-phosphate [extracellular space] <-> D-Glucosamine 6-phosphate [periplasm]
   Genes: phoE or ompF or ompN or ompC

116. D-glucosamine transport via diffusion (extracellular to periplasm) (GAMtex)
   D-Glucosamine [extracellular space] <-> D-Glucosamine [periplasm]
   Genes: phoE or ompF or ompN or ompC

117. GDP transport via diffusion (extracellular to periplasm) (GDPtex)
   GDP [extracellular space] <-> GDP [periplasm]
   Genes: ompN or ompC or ompF or phoE

118. D-gluconate transport via diffusion (extracellular to periplasm) (GLCNtex)
   D-Gluconate [extracellular space] <-> D-Gluconate [periplasm]
   Genes: phoE or ompF or ompN or ompC

119. D-glucarate transport via diffusion (extracellular to periplasm) (GLCRtex)
   D-Glucarate [extracellular space] <-> D-Glucarate [periplasm]
   Genes: phoE or ompF or ompN or ompC

120. D-glucuronate 1-phosphate transport via diffusion (extracellular to periplasm) (GLCUR1Ptex)
   D-Glucuronate 1-phosphate [extracellular space] <-> D-Glucuronate 1-phosphate [periplasm]
   Genes: phoE or ompF or ompN or ompC

121. D-glucuronat transport via diffusion (extracellular to periplasm) (GLCURtex)
   D-Glucuronate [extracellular space] <-> D-Glucuronate [periplasm]
   Genes: phoE or ompF or ompN or ompC

122. glucose transport via diffusion (extracellular to periplasm) (GLCtex)
   D-Glucose [extracellular space] <-> D-Glucose [periplasm]
   Genes: phoE or ompF or ompN or ompC

123. L-glutamine transport via diffusion (extracellular to periplasm) (GLNtex)
   L-Glutamine [extracellular space] <-> L-Glutamine [periplasm]
   Genes: phoE or ompF or ompN or ompC

124. L-glutamate transport via diffusion (extracellular to periplasm) (GLUtex)
   L-Glutamate [extracellular space] <-> L-Glutamate [periplasm]
   Genes: phoE or ompF or ompN or ompC

125. Glyceraldehyde transport via diffusion (extracellular to periplasm) (GLYALDtex)
   D-Glyceraldehyde [extracellular space] <-> D-Glyceraldehyde [periplasm]
   Genes: phoE or ompF or ompN or ompC